blankName (saracardoso/Metabolic_Models): Beta oxidation of even-chain fatty acids (mitochondrial)
Organism: Homo sapiens
59 reactions and 13 genes.

1. MAR03107, EC 1.3.8.7, 1.3.8.8, 1.3.8.9, 1.3.99.-
   docosanoyl-CoA + FAD → (2E)-docosenoyl-CoA + FADH2  (mitochondria)
   Genes: ACADVL or ACADL or ACADM or ACAD9

2. MAR03108, EC 4.2.1.17
   (2E)-docosenoyl-CoA + H2O → 3-hydroxydocosanoyl-CoA  (mitochondria)
   Genes: HADHA and EHHADH and ECHS1

3. MAR03109, EC 1.1.1.35, 1.1.1.211
   3-hydroxydocosanoyl-CoA + NAD+ → 3-oxodocosanoyl-CoA + H+ + NADH  (mitochondria)
   Genes: HSD17B10 and HADHA and HADH

4. MAR03110, EC 2.3.1.16, 1.1.1.211
   3-oxodocosanoyl-CoA + CoA → acetyl-CoA + eicosanoyl-CoA  (mitochondria)
   Genes: HADHA and HADHB and ACAA2

5. MAR03111, EC 1.3.8.7, 1.3.8.8, 1.3.8.9, 1.3.99.-
   eicosanoyl-CoA + FAD → (2E)-eicosenoyl-CoA + FADH2  (mitochondria)
   Genes: ACADVL or ACADL or ACADM or ACAD9

6. MAR03112, EC 4.2.1.17
   (2E)-eicosenoyl-CoA + H2O → 3-hydroxyeicosanoyl-CoA  (mitochondria)
   Genes: HADHA and EHHADH and ECHS1

7. MAR03113, EC 1.1.1.35, 1.1.1.211
   3-hydroxyeicosanoyl-CoA + NAD+ → 3-oxoeicosanoyl-CoA + H+ + NADH  (mitochondria)
   Genes: HSD17B10 and HADHA and HADH

8. MAR03114, EC 2.3.1.16, 1.1.1.211
   3-oxoeicosanoyl-CoA + CoA → acetyl-CoA + stearoyl-CoA  (mitochondria)
   Genes: HADHA and HADHB and ACAA2

9. MAR03115, EC 1.3.8.7, 1.3.8.8, 1.3.8.9, 1.3.99.-
   FAD + stearoyl-CoA → (2E)-octadecenoyl-CoA + FADH2  (mitochondria)
   Genes: ACADVL or ACADL or ACADM or ACAD9

10. MAR03116, EC 4.2.1.17
   (2E)-octadecenoyl-CoA + H2O → 3-hydroxyoctadecanoyl-CoA  (mitochondria)
   Genes: HADHA and EHHADH and ECHS1

11. MAR03117, EC 1.1.1.35, 1.1.1.211
   3-hydroxyoctadecanoyl-CoA + NAD+ → 3-oxooctadecanoyl-CoA + H+ + NADH  (mitochondria)
   Genes: HSD17B10 and HADHA and HADH

12. MAR03118, EC 2.3.1.16, 1.1.1.211
   3-oxooctadecanoyl-CoA + CoA → acetyl-CoA + palmitoyl-CoA  (mitochondria)
   Genes: HADHA and HADHB and ACAA2

13. MAR03121, EC 1.3.8.7, 1.3.8.8, 1.3.8.9, 1.3.99.-
   FAD + palmitoyl-CoA → (2E)-hexadecenoyl-CoA + FADH2  (mitochondria)
   Genes: ACADVL or ACADL or ACADM or ACAD9
   Evidence: PMID 13295225, 1540149 Closed in the default model.

14. MAR03122, EC 4.2.1.17
   (2E)-hexadecenoyl-CoA + H2O → (S)-3-hydroxyhexadecanoyl-CoA  (mitochondria)
   Genes: HADHA and EHHADH and ECHS1
   Evidence: PMID 8012501, 8188243, 1550553

15. MAR03123, EC 1.1.1.35, 1.1.1.211
   (S)-3-hydroxyhexadecanoyl-CoA + NAD+ → 3-oxopalmitoyl-CoA + H+ + NADH  (mitochondria)
   Genes: HSD17B10 and HADHA and HADH
   Evidence: PMID 10231530, 10329704, 1550553, 1651711, 7150615, 8188243, 8687463, 9553139

16. MAR03125, EC 2.3.1.16, 1.1.1.211
   3-oxopalmitoyl-CoA + CoA → acetyl-CoA + myristoyl-CoA  (mitochondria)
   Genes: HADHA and HADHB and ACAA2
   Evidence: PMID 10706581, 1121274, 1679347, 3194209, 6378901, 8241273

17. MAR03128, EC 1.3.8.7, 1.3.8.8, 1.3.8.9, 1.3.99.-
   FAD + myristoyl-CoA → (2E)-tetradecenoyl-CoA + FADH2  (mitochondria)
   Genes: ACADVL or ACADL or ACADM or ACAD9
   Evidence: PMID 13295225, 1540149 Closed in the default model.

18. MAR03129, EC 4.2.1.17
   (2E)-tetradecenoyl-CoA + H2O → (S)-3-hydroxytetradecanoyl-CoA  (mitochondria)
   Genes: HADHA and EHHADH and ECHS1
   Evidence: PMID 8012501, 8188243, 1550553

19. MAR03130, EC 1.1.1.35, 1.1.1.211
   (S)-3-hydroxytetradecanoyl-CoA + NAD+ → 3-oxotetradecanoyl-CoA + H+ + NADH  (mitochondria)
   Genes: HSD17B10 and HADHA and HADH
   Evidence: PMID 10231530, 10329704, 1550553, 1651711, 7150615, 8188243, 8687463, 9553139, 1550553

20. MAR03132, EC 2.3.1.16, 1.1.1.211
   3-oxotetradecanoyl-CoA + CoA → acetyl-CoA + lauroyl-CoA  (mitochondria)
   Genes: HADHA and HADHB and ACAA2
   Evidence: PMID 1121274, 1679347, 3194209, 6378901, 8241273, 1550553

21. MAR03135, EC 1.3.8.7, 1.3.8.8, 1.3.8.9, 1.3.99.-
   FAD + lauroyl-CoA → (2E)-dodecenoyl-CoA + FADH2  (mitochondria)
   Genes: ACADVL or ACADL or ACADM or ACAD9
   Evidence: PMID 13295225, 1540149 Closed in the default model.

22. MAR03136, EC 4.2.1.17
   (2E)-dodecenoyl-CoA + H2O → (S)-3-hydroxydodecanoyl-CoA  (mitochondria)
   Genes: HADHA and EHHADH and ECHS1
   Evidence: PMID 8012501, 8188243, 13295248

23. MAR03137, EC 1.1.1.35, 1.1.1.211
   (S)-3-hydroxydodecanoyl-CoA + NAD+ → 3-oxododecanoyl-CoA + H+ + NADH  (mitochondria)
   Genes: HSD17B10 and HADHA and HADH
   Evidence: PMID 10231530, 10329704, 1550553, 1651711, 7150615, 8188243, 8687463, 9553139, 8687463

24. MAR03139, EC 2.3.1.16, 1.1.1.211
   3-oxododecanoyl-CoA + CoA → acetyl-CoA + decanoyl-CoA  (mitochondria)
   Genes: HADHA and HADHB and ACAA2
   Evidence: PMID 1121274, 1679347, 3194209, 6378901, 8241273, 1550553

25. MAR03142, EC 1.3.8.7, 1.3.99.-
   decanoyl-CoA + FAD → (2E)-decenoyl-CoA + FADH2  (mitochondria)
   Genes: ACADM or ACAD9
   Evidence: PMID 13295225, 3597357

26. MAR03143, EC 4.2.1.17
   (2E)-decenoyl-CoA + H2O → (S)-hydroxydecanoyl-CoA  (mitochondria)
   Genes: HADHA and EHHADH and ECHS1
   Evidence: PMID 8012501, 8188243, 13295248

27. MAR03144, EC 1.1.1.35, 1.1.1.211
   (S)-hydroxydecanoyl-CoA + NAD+ → 3-oxodecanoyl-CoA + H+ + NADH  (mitochondria)
   Genes: HSD17B10 and HADHA and HADH
   Evidence: PMID 10231530, 10329704, 1550553, 1651711, 7150615, 8188243, 8687463, 9553139, 8687463

28. MAR03146, EC 2.3.1.16, 1.1.1.211
   3-oxodecanoyl-CoA + CoA → acetyl-CoA + octanoyl-CoA  (mitochondria)
   Genes: HADHA and HADHB and ACAA2
   Evidence: PMID 1121274, 1679347, 3194209, 6378901, 8241273, 1550553

29. MAR03149, EC 1.3.8.7, 1.3.99.-
   FAD + octanoyl-CoA → (2E)-octenoyl-CoA + FADH2  (mitochondria)
   Genes: ACADM or ACAD9
   Evidence: PMID 13295225, 3597357

30. MAR03150, EC 4.2.1.17
   (2E)-octenoyl-CoA + H2O → (S)-hydroxyoctanoyl-CoA  (mitochondria)
   Genes: HADHA and EHHADH and ECHS1
   Evidence: PMID 8012501, 8188243, 13295248

31. MAR03151, EC 1.1.1.35, 1.1.1.211
   (S)-hydroxyoctanoyl-CoA + NAD+ → 3-oxooctanoyl-CoA + H+ + NADH  (mitochondria)
   Genes: HSD17B10 and HADHA and HADH
   Evidence: PMID 10231530, 10329704, 1550553, 1651711, 7150615, 8188243, 8687463, 9553139, 8687463

32. MAR03153, EC 2.3.1.16, 1.1.1.211
   3-oxooctanoyl-CoA + CoA → acetyl-CoA + hexanoyl-CoA  (mitochondria)
   Genes: HADHA and HADHB and ACAA2
   Evidence: PMID 1121274, 1679347, 3194209, 6378901, 8241273, 1550553

33. MAR03156, EC 1.3.8.5
   FAD + hexanoyl-CoA → (2E)-hexenoyl-CoA + FADH2  (mitochondria)
   Genes: ACADSB
   Evidence: PMID 13295225, 3597357

34. MAR03157, EC 4.2.1.17
   (2E)-hexenoyl-CoA + H2O → (S)-hydroxyhexanoyl-CoA  (mitochondria)
   Genes: HADHA and EHHADH and ECHS1
   Evidence: PMID 8012501, 8188243, 13295248

35. MAR03158, EC 1.1.1.35, 1.1.1.211
   (S)-hydroxyhexanoyl-CoA + NAD+ → 3-oxohexanoyl-CoA + H+ + NADH  (mitochondria)
   Genes: HSD17B10 and HADHA and HADH
   Evidence: PMID 10231530, 10329704, 1550553, 1651711, 7150615, 8188243, 8687463, 9553139, 8687463

36. MAR03160, EC 2.3.1.16, 1.1.1.211
   3-oxohexanoyl-CoA + CoA → acetyl-CoA + butyryl-CoA  (mitochondria)
   Genes: HADHA and HADHB and ACAA2
   Evidence: PMID 10806397, 1121274, 1679347, 1735445, 1979337, 2048733, 3194209, 6378901, 8241273, 1550553

37. MAR03398, EC 4.2.1.17, 1.1.1.35, 1.1.1.211, 1.3.8.7, 1.3.8.8, 1.3.8.9, 2.3.1.16
   (9E)-tetradecenoyl-CoA + 6 CoA + 5 FAD + 6 H2O + 6 NAD+ → 7 acetyl-CoA + 5 FADH2 + 6 H+ + 6 NADH  (mitochondria)
   Genes: ACAA1 or HSD17B10 or ACADVL or HADHA or ACADL or ACADM or ECHS1 or HADHB or HADH or ACAA2 or ACAD9 Closed in the default model.

38. MAR03406, EC 4.2.1.17, 1.1.1.35, 1.1.1.211, 1.3.8.7, 1.3.8.8, 1.3.8.9, 2.3.1.16
   (13Z)-octadecenoyl-CoA + 8 CoA + 7 FAD + 8 H2O + 8 NAD+ → 9 acetyl-CoA + 7 FADH2 + 8 H+ + 8 NADH  (mitochondria)
   Genes: ACAA1 or HSD17B10 or ACADVL or HADHA or ACADL or ACADM or ECHS1 or HADHB or HADH or ACAA2 or ACAD9 Closed in the default model.

39. MAR03407, EC 4.2.1.17, 1.1.1.35, 1.1.1.211, 1.3.8.7, 1.3.8.8, 1.3.8.9, 2.3.1.16
   (9E)-octadecenoyl-CoA + 8 CoA + 7 FAD + 8 H2O + 8 NAD+ → 9 acetyl-CoA + 7 FADH2 + 8 H+ + 8 NADH  (mitochondria)
   Genes: ACAA1 or HSD17B10 or ACADVL or HADHA or ACADL or ACADM or ECHS1 or HADHB or HADH or ACAA2 or ACAD9 Closed in the default model.

40. MAR03408, EC 4.2.1.17, 1.1.1.35, 1.1.1.211, 1.3.8.7, 1.3.8.8, 1.3.8.9, 2.3.1.16
   (7Z)-octadecenoyl-CoA + 8 CoA + 7 FAD + 8 H2O + 8 NAD+ → 9 acetyl-CoA + 7 FADH2 + 8 H+ + 8 NADH  (mitochondria)
   Genes: ACAA1 or HSD17B10 or ACADVL or HADHA or ACADL or ACADM or ECHS1 or HADHB or HADH or ACAA2 or ACAD9 Closed in the default model.

41. MAR03409, EC 4.2.1.17, 1.1.1.35, 1.1.1.211, 1.3.8.7, 1.3.8.8, 1.3.8.9, 2.3.1.16
   (6Z,9Z)-octadecadienoyl-CoA + 8 CoA + 6 FAD + 8 H2O + 8 NAD+ → 9 acetyl-CoA + 6 FADH2 + 8 H+ + 8 NADH  (mitochondria)
   Genes: ACAA1 or HSD17B10 or ACADVL or HADHA or ACADL or ACADM or ECHS1 or HADHB or HADH or ACAA2 or ACAD9 Closed in the default model.

42. MAR03411, EC 4.2.1.17, 1.1.1.35, 1.1.1.211, 1.3.8.7, 1.3.8.8, 1.3.8.9, 2.3.1.16
   9-eicosenoyl-CoA + 9 CoA + 8 FAD + 9 H2O + 9 NAD+ → 10 acetyl-CoA + 8 FADH2 + 9 H+ + 9 NADH  (mitochondria)
   Genes: ACAA1 or HSD17B10 or ACADVL or HADHA or ACADL or ACADM or ECHS1 or HADHB or HADH or ACAA2 or ACAD9 Closed in the default model.

43. MAR03413, EC 4.2.1.17, 1.1.1.35, 1.1.1.211, 1.3.8.7, 1.3.8.8, 1.3.8.9, 2.3.1.16
   (8Z,11Z)-eicosadienoyl-CoA + 9 CoA + 7 FAD + 9 H2O + 9 NAD+ → 10 acetyl-CoA + 7 FADH2 + 9 H+ + 9 NADH  (mitochondria)
   Genes: ACAA1 or HSD17B10 or ACADVL or HADHA or ACADL or ACADM or ECHS1 or HADHB or HADH or ACAA2 or ACAD9 Closed in the default model.

44. MAR03414, EC 4.2.1.17, 1.1.1.35, 1.1.1.211, 1.3.8.7, 1.3.8.8, 1.3.8.9, 2.3.1.16
   (5Z,8Z,11Z)-eicosatrienoyl-CoA + 9 CoA + 6 FAD + 9 H2O + 9 NAD+ → 10 acetyl-CoA + 6 FADH2 + 9 H+ + 9 NADH  (mitochondria)
   Genes: ACAA1 or HSD17B10 or ACADVL or HADHA or ACADL or ACADM or ECHS1 or HADHB or HADH or ACAA2 or ACAD9 Closed in the default model.

45. MAR03416, EC 4.2.1.17, 1.1.1.35, 1.1.1.211, 1.3.8.7, 1.3.8.8, 1.3.8.9, 2.3.1.16
   (11Z)-docosenoyl-CoA + 10 CoA + 9 FAD + 10 H2O + 10 NAD+ → 11 acetyl-CoA + 9 FADH2 + 10 H+ + 10 NADH  (mitochondria)
   Genes: ACAA1 or HSD17B10 or ACADVL or HADHA or ACADL or ACADM or ECHS1 or HADHB or HADH or ACAA2 or ACAD9 Closed in the default model.

46. MAR03421, EC 4.2.1.17, 1.1.1.35, 1.1.1.211, 1.3.8.7, 1.3.8.8, 1.3.8.9, 2.3.1.16
   (7Z,10Z,13Z,16Z)-docosatetraenoyl-CoA + 10 CoA + 6 FAD + 10 H2O + 10 NAD+ → 11 acetyl-CoA + 6 FADH2 + 10 H+ + 10 NADH  (mitochondria)
   Genes: ACAA1 or HSD17B10 or ACADVL or HADHA or ACADL or ACADM or ECHS1 or HADHB or HADH or ACAA2 or ACAD9 Closed in the default model.

47. MAR03422, EC 4.2.1.17, 1.1.1.35, 1.1.1.211, 1.3.8.7, 1.3.8.8, 1.3.8.9, 2.3.1.16
   (4Z,7Z,10Z,13Z,16Z)-docosapentaenoyl-CoA + 10 CoA + 5 FAD + 10 H2O + 10 NAD+ → 11 acetyl-CoA + 5 FADH2 + 10 H+ + 10 NADH  (mitochondria)
   Genes: ACAA1 or HSD17B10 or ACADVL or HADHA or ACADL or ACADM or ECHS1 or HADHB or HADH or ACAA2 or ACAD9 Closed in the default model.

48. MAR03423, EC 4.2.1.17, 1.1.1.35, 1.1.1.211, 1.3.8.7, 1.3.8.8, 1.3.8.9, 2.3.1.16
   (11Z,14Z)-eicosadienoyl-CoA + 9 CoA + 7 FAD + 9 H2O + 9 NAD+ → 10 acetyl-CoA + 7 FADH2 + 9 H+ + 9 NADH  (mitochondria)
   Genes: ACAA1 or HSD17B10 or ACADVL or HADHA or ACADL or ACADM or ECHS1 or HADHB or HADH or ACAA2 or ACAD9 Closed in the default model.

49. MAR03424, EC 4.2.1.17, 1.1.1.35, 1.1.1.211, 1.3.8.7, 1.3.8.8, 1.3.8.9, 2.3.1.16
   (13Z,16Z)-docosadienoyl-CoA + 10 CoA + 8 FAD + 10 H2O + 10 NAD+ → 11 acetyl-CoA + 8 FADH2 + 10 H+ + 10 NADH  (mitochondria)
   Genes: ACAA1 or HSD17B10 or ACADVL or HADHA or ACADL or ACADM or ECHS1 or HADHB or HADH or ACAA2 or ACAD9 Closed in the default model.

50. MAR03425, EC 4.2.1.17, 1.1.1.35, 1.1.1.211, 1.3.8.7, 1.3.8.8, 1.3.8.9, 2.3.1.16
   10,13,16-docosatrienoyl-CoA + 10 CoA + 7 FAD + 10 H2O + 10 NAD+ → 11 acetyl-CoA + 7 FADH2 + 10 H+ + 10 NADH  (mitochondria)
   Genes: ACAA1 or HSD17B10 or ACADVL or HADHA or ACADL or ACADM or ECHS1 or HADHB or HADH or ACAA2 or ACAD9 Closed in the default model.

51. MAR03426, EC 4.2.1.17, 1.1.1.35, 1.1.1.211, 1.3.8.7, 1.3.8.8, 1.3.8.9, 2.3.1.16
   8 CoA + 5 FAD + 8 H2O + linolenoyl-CoA + 8 NAD+ → 9 acetyl-CoA + 5 FADH2 + 8 H+ + 8 NADH  (mitochondria)
   Genes: ACAA1 or HSD17B10 or ACADVL or HADHA or ACADL or ACADM or ECHS1 or HADHB or HADH or ACAA2 or ACAD9 Closed in the default model.

52. MAR09719, EC 4.2.1.17, 1.1.1.35, 1.1.1.211, 1.3.8.7, 1.3.8.8, 1.3.8.9, 2.3.1.16
   (6Z,9Z,12Z,15Z)-octadecatetraenoyl-CoA + 8 CoA + 4 FAD + 8 H2O + 8 NAD+ → 9 acetyl-CoA + 4 FADH2 + 8 H+ + 8 NADH  (mitochondria)
   Genes: ACAA1 or HSD17B10 or ACADVL or HADHA or ACADL or ACADM or ECHS1 or HADHB or HADH or ACAA2 or ACAD9 Closed in the default model.

53. MAR03427, EC 4.2.1.17, 1.1.1.35, 1.1.1.211, 1.3.8.7, 1.3.8.8, 1.3.8.9, 2.3.1.16
   (8Z,11Z,14Z,17Z)-eicosatetraenoyl-CoA + 9 CoA + 5 FAD + 9 H2O + 9 NAD+ → 10 acetyl-CoA + 5 FADH2 + 9 H+ + 9 NADH  (mitochondria)
   Genes: ACAA1 or HSD17B10 or ACADVL or HADHA or ACADL or ACADM or ECHS1 or HADHB or HADH or ACAA2 or ACAD9 Closed in the default model.

54. MAR03428, EC 4.2.1.17, 1.1.1.35, 1.1.1.211, 1.3.8.7, 1.3.8.8, 1.3.8.9, 2.3.1.16
   (5Z,8Z,11Z,14Z,17Z)-eicosapentaenoyl-CoA + 9 CoA + 4 FAD + 9 H2O + 9 NAD+ → 10 acetyl-CoA + 4 FADH2 + 9 H+ + 9 NADH  (mitochondria)
   Genes: ACAA1 or HSD17B10 or ACADVL or HADHA or ACADL or ACADM or ECHS1 or HADHB or HADH or ACAA2 or ACAD9 Closed in the default model.

55. MAR03429, EC 4.2.1.17, 1.1.1.35, 1.1.1.211, 1.3.8.7, 1.3.8.8, 1.3.8.9, 2.3.1.16
   (7Z,10Z,13Z,16Z,19Z)-docosapentaenoyl-CoA + 10 CoA + 5 FAD + 10 H2O + 10 NAD+ → 11 acetyl-CoA + 5 FADH2 + 10 H+ + 10 NADH  (mitochondria)
   Genes: ACAA1 or HSD17B10 or ACADVL or HADHA or ACADL or ACADM or ECHS1 or HADHB or HADH or ACAA2 or ACAD9 Closed in the default model.

56. MAR03430, EC 4.2.1.17, 1.1.1.35, 1.1.1.211, 1.3.8.7, 1.3.8.8, 1.3.8.9, 2.3.1.16
   (4Z,7Z,10Z,13Z,16Z,19Z)-docosahexaenoyl-CoA + 10 CoA + 4 FAD + 10 H2O + 10 NAD+ → 11 acetyl-CoA + 4 FADH2 + 10 H+ + 10 NADH  (mitochondria)
   Genes: ACAA1 or HSD17B10 or ACADVL or HADHA or ACADL or ACADM or ECHS1 or HADHB or HADH or ACAA2 or ACAD9 Closed in the default model.

57. MAR03431, EC 4.2.1.17, 1.1.1.35, 1.1.1.211, 1.3.8.7, 1.3.8.8, 1.3.8.9, 2.3.1.16
   (11Z,14Z,17Z)-eicosatrienoyl-CoA + 9 CoA + 6 FAD + 9 H2O + 9 NAD+ → 10 acetyl-CoA + 6 FADH2 + 9 H+ + 9 NADH  (mitochondria)
   Genes: ACAA1 or HSD17B10 or ACADVL or HADHA or ACADL or ACADM or ECHS1 or HADHB or HADH or ACAA2 or ACAD9 Closed in the default model.

58. MAR03432, EC 4.2.1.17, 1.1.1.35, 1.1.1.211, 1.3.8.7, 1.3.8.8, 1.3.8.9, 2.3.1.16
   13,16,19-docosatrienoyl-CoA + 10 CoA + 7 FAD + 10 H2O + 10 NAD+ → 11 acetyl-CoA + 7 FADH2 + 10 H+ + 10 NADH  (mitochondria)
   Genes: ACAA1 or HSD17B10 or ACADVL or HADHA or ACADL or ACADM or ECHS1 or HADHB or HADH or ACAA2 or ACAD9 Closed in the default model.

59. MAR03433, EC 4.2.1.17, 1.1.1.35, 1.1.1.211, 1.3.8.7, 1.3.8.8, 1.3.8.9, 2.3.1.16
   10,13,16,19-docosatetraenoyl-CoA + 10 CoA + 6 FAD + 10 H2O + 10 NAD+ → 11 acetyl-CoA + 6 FADH2 + 10 H+ + 10 NADH  (mitochondria)
   Genes: ACAA1 or HSD17B10 or ACADVL or HADHA or ACADL or ACADM or ECHS1 or HADHB or HADH or ACAA2 or ACAD9 Closed in the default model.

Genes: ACADVL, ACADL, ACADM, ACAD9, HADHA, EHHADH, ECHS1, HSD17B10, HADH, HADHB, ACAA2, ACADSB, ACAA1